One subsystem of Lactobacillus satsumensis DSM 16230 = JCM 12392 (Tjmoutinho/Lactobacillus), a genome-scale metabolic model of Liquorilactobacillus satsumensis DSM 16230 = JCM 12392: 10 reactions and 11 genes.
The model file names no subsystems; reactions are grouped by the subsystem or pathway that their identifiers have in BiGG, VMH, KEGG or MetaCyc, so a group may be only a fragment of its pathway.

reaction | equation | compartment | EC | gene rule | PMID
Nicotinamide amidohydrolase | H2O + Nicotinamide → NH3 + Niacin | cytosol | 3.5.1.19, 3.5.1.4 | 1423801_._4_._peg_._1428 | -
Nicotinate D-ribonucleotide:diphosphate phosphoribosyltransferase | PPi + Nicotinate ribonucleotide ⇌ PRPP + Niacin | cytosol | 2.4.2.11 | 1423801_._4_._peg_._2215 or 1423801_._4_._peg_._2292 | -
Nicotinate-nucleotide:pyrophosphate phosphoribosyltransferase (carboxylating) | H+ + PRPP + Quinolinate → CO2 + PPi + Nicotinate ribonucleotide | cytosol | 2.4.2.19 | 1423801_._4_._peg_._704 or 1423801_._4_._peg_._1118 | -
ATP:nicotinamide-nucleotide adenylyltransferase | ATP + Nicotinate ribonucleotide ⇌ PPi + Deamido-NAD | cytosol | 2.7.7.1, 2.7.7.18 | 1423801_._4_._peg_._2436 or 1423801_._4_._peg_._2436 | -
deamido-NAD+:ammonia ligase (AMP-forming) | ATP + NH3 + Deamido-NAD → NAD + PPi + AMP + 2 H+ | cytosol | 6.3.1.5, 6.3.5.1 | 1423801_._4_._peg_._2291 | -
ATP:N-ribosylnicotinamide 5'-phosphotransferase | ATP + N-Ribosylnicotinamide ⇌ ADP + H+ + Nicotinamide ribonucleotide | cytosol | 2.7.1.22 | 1423801_._4_._peg_._118 | -
ATP:nicotinamide-nucleotide adenylyltransferase | ATP + Nicotinamide ribonucleotide ⇌ NAD + PPi | cytosol | 2.7.7.1, 2.7.7.18 | 1423801_._4_._peg_._2436 | -
ATP:NAD+ 2'-phosphotransferase | ATP + NAD ⇌ NADP + ADP + H+ | cytosol | 2.7.1.23 | 1423801_._4_._peg_._29 | -
L-aspartate:oxygen oxidoreductase | O2 + L-Aspartate → H2O2 + H+ + Iminoaspartate | cytosol | 1.4.3.16 | 1423801_._4_._peg_._703 | -
glycerone phosphate:iminosuccinate alkyltransferase (cyclizing) | Glycerone-phosphate + Iminoaspartate → 2 H2O + Phosphate + Quinolinate | cytosol | 2.5.1.72 | 1423801_._4_._peg_._705 | -

Genes: 1423801_._4_._peg_._705, 1423801_._4_._peg_._704, 1423801_._4_._peg_._1118, 1423801_._4_._peg_._1428, 1423801_._4_._peg_._2436, 1423801_._4_._peg_._2215, 1423801_._4_._peg_._2292, 1423801_._4_._peg_._118, 1423801_._4_._peg_._29, 1423801_._4_._peg_._703, 1423801_._4_._peg_._2291

Subsystem: Nicotinate and nicotinamide metabolism